Cardiolipin Biosynthesis CL(14:0/a-15:0/a-15:0/a-15:0) (SMP0299715)

Organism: Mus musculus
Category: Metabolite Pathway / Metabolic

Reactions among these elements
1. Dihydroxyacetone phosphate + NADH => Glycerol 3-phosphate + NAD; catalysed by Glycerol-3-phosphate dehydrogenase [NAD(+)], cytoplasmic (Gpd1)
2. CDP-DG(14:0/18:1(9Z)) + Glycerol 3-phosphate => PGP(14:0/18:1(9Z)) + Cytidine monophosphate; catalysed by CDP-diacylglycerol--glycerol-3-phosphate 3-phosphatidyltransferase, mitochondrial
3. Tetradecanoyl-CoA  + Glycerol 3-phosphate => Coenzyme A + LysoPA(14:0/0:0); catalysed by Glycerol-3-phosphate acyltransferase (Gpam), glycerol-3-phosphate acyltransferase
4. LysoPA(14:0/0:0) + Oleoyl-CoA => Coenzyme A + PA(14:0/18:1(9Z)); catalysed by 1-Acyl-sn-glycerol-3-phosphate acyltransferase epsilon

Proteins
Glycerol-3-phosphate dehydrogenase [NAD(+)], cytoplasmic (Gpd1, P13707); Glycerol-3-phosphate dehydrogenase [NAD(+)], cytoplasmic (Gpd1, Q5DTS5); 1-Acyl-sn-glycerol-3-phosphate acyltransferase epsilon (Agpat5, Q9D1E8); 1-acyl-sn-glycerol-3-phosphate acyltransferase epsilon (Agpat5, Q8CGN6); Phosphatidate cytidylyltransferase 2 (Cds2, Q99L43); Phosphatidate cytidylyltransferase 2 (Cds2, Q6NSU1); CDP-diacylglycerol--glycerol-3-phosphate 3-phosphatidyltransferase, mitochondrial (Pgs1, Q8BHF7); CDP-diacylglycerol--glycerol-3-phosphate 3-phosphatidyltransferase, mitochondrial (Pgs1, Q8R4R7); Phosphatidylglycerophosphatase and protein-tyrosine phosphatase 1 (Ptpmt1, Q66GT5); Phosphatidylglycerophosphatase and protein-tyrosine phosphatase 1 (Ptpmt1, Q9D622); Glycerol-3-phosphate acyltransferase; Cardiolipin synthase

Genes in the diagram
Gpam, Crls1

Metabolites
CDP-DG(14:0/18:1(9Z)); Coenzyme A; Cytidine monophosphate; Cytidine triphosphate; Dihydroxyacetone phosphate; Glycerol 3-phosphate; Hydrogen Ion; LysoPA(14:0/0:0); NAD; NADH; Oleoyl-CoA; PA(14:0/18:1(9Z)); PG(16:0/16:0); PGP(14:0/18:1(9Z)); Phosphate; Pyrophosphate; Tetradecanoyl-CoA ; Water

Summary
Cardiolipin (CL) is an important component of the inner mitochondrial membrane where it constitutes about 20% of the total lipid composition. It is essential for the optimal function of numerous enzymes that are involved in mitochondrial energy metabolism (Wikipedia). Cardiolipin biosynthesis occurs mainly in the mitochondria, but there also exists an alternative synthesis route for CDP-diacylglycerol that takes place in the endoplasmic reticulum. This second route may supplement this pathway. All membrane-localized enzymes are coloured dark green in the image. First, dihydroxyacetone phosphate (or glycerone phosphate) from glycolysis is used by the cytosolic enzyme glycerol-3-phosphate dehydrogenase [NAD(+)] to synthesize sn-glycerol 3-phosphate. Second, the mitochondrial outer membrane enzyme glycerol-3-phosphate acyltransferase esterifies an acyl-group to the sn-1 position of sn-glycerol 3-phosphate to form 1-acyl-sn-glycerol 3-phosphate (lysophosphatidic acid or LPA). Third, the enzyme 1-acyl-sn-glycerol-3-phosphate acyltransferase converts LPA into phosphatidic acid (PA or 1,2-diacyl-sn-glycerol 3-phosphate) by esterifying an acyl-group to the sn-2 position of the glycerol backbone. PA is then transferred to the inner mitochondrial membrane to continue cardiolipin synthesis. Fourth, magnesium-dependent phosphatidate cytidylyltransferase catalyzes the conversion of PA into CDP-diacylglycerol. Fifth, CDP-diacylglycerol--glycerol-3-phosphate 3-phosphatidyltransferase synthesizes phosphatidylglycerophosphate (PGP). Sixth, phosphatidylglycerophosphatase and protein-tyrosine phosphatase dephosphorylates PGP to form phosphatidylglycerol (PG). Last, cardiolipin synthase catalyzes the synthesis of cardiolipin by transferring a phosphatidyl group from a second CDP-diacylglycerol to PG. It requires a divalent metal cation cofactor.

References
PMID 3027100, PMID 3755721, PMID 3015943, PMID 1721057, PMID 16682971, PMID 16141072